One subsystem of Path2Models BMID000000141789, a genome-scale metabolic model of Helicobacter pylori (strain HPAG1): 2 reactions and 3 genes.
The model assigns no subsystems; reactions are grouped by the KEGG pathway of their KEGG reaction, so a group may be only a fragment of its pathway. Arrows are two-way because the pipeline did not curate directions.

- H(+) + beta-D-glucose 6-phosphate(2-) + ADP ⇌ ATP + D-glucopyranose in the intracellular. ATP:D-glucose 6-phosphotransferase (EC 2.7.1.1, 2.7.1.2), encoded by HPAG1_1041.
- 2 H(+) + flavin mononucleotide + NADPH ⇌ FMNH2 + NADP(+) in the intracellular. FMNH2:NADP+ oxidoreductase (EC 1.5.1.-, 1.5.1.29, 1.5.1.38, 1.5.1.39), encoded by MetaCyc_GH1F_636_MONOMER or MetaCyc_GH1F_637_MONOMER.

Subsystem: Butirosin and neomycin biosynthesis